Metabolic pathways - Ethanoligenens harbinense (part 3 of 5)
KEGG pathway eha01100
Organism: Ethanoligenens harbinense (Prokaryotes > Bacteria > Clostridia > Ethanoligenens)
The steps and any description are KEGG's general ones. This genome's genes are matched to them by orthology.

## C5 isoprenoid biosynthesis, non-mevalonate pathway (module M00096, partly present)
Step 6: 2-C-Methyl-D-erythritol 2,4-cyclodiphosphate <=> 1-Hydroxy-2-methyl-2-butenyl 4-diphosphate. 2-C-Methyl-D-erythritol 2,4-cyclodiphosphate + 2 Reduced ferredoxin <=> 1-Hydroxy-2-methyl-2-butenyl 4-diphosphate + H2O + 2 Oxidized ferredoxin (R08689, EC 1.17.7.1). Catalysed by (E)-4-hydroxy-3-methylbut-2-enyl-diphosphate synthase: Ethha_1617. Alternatively: 1-Hydroxy-2-methyl-2-butenyl 4-diphosphate + H2O + Oxidized flavodoxin <=> 2-C-Methyl-D-erythritol 2,4-cyclodiphosphate + Reduced flavodoxin (R10859, EC 1.17.7.3). Catalysed by (E)-4-hydroxy-3-methylbut-2-enyl-diphosphate synthase: Ethha_1617.
Step 7: 1-Hydroxy-2-methyl-2-butenyl 4-diphosphate <=> Isopentenyl diphosphate. Reaction R05884. No gene is listed for this step.
Step 8: Isopentenyl diphosphate <=> Dimethylallyl diphosphate. Reaction R01123. No gene is listed for this step.

## Shikimate pathway, phosphoenolpyruvate + erythrose-4P => chorismate (module M00022, partly present)
Step 1: Phosphoenolpyruvate + D-Erythrose 4-phosphate <=> 2-Dehydro-3-deoxy-D-arabino-heptonate 7-phosphate. Phosphoenolpyruvate + D-Erythrose 4-phosphate + H2O <=> 2-Dehydro-3-deoxy-D-arabino-heptonate 7-phosphate + Orthophosphate (R01826, EC 2.5.1.54). Catalysed by 3-deoxy-7-phosphoheptulonate synthase: Ethha_2656.
Step 2: 2-Dehydro-3-deoxy-D-arabino-heptonate 7-phosphate <=> 3-Dehydroquinate. 2-Dehydro-3-deoxy-D-arabino-heptonate 7-phosphate <=> 3-Dehydroquinate + Orthophosphate (R03083, EC 4.2.3.4). Catalysed by 3-dehydroquinate synthase: Ethha_2658.
Step 3: 3-Dehydroquinate <=> 3-Dehydroshikimate. 3-Dehydroquinate <=> 3-Dehydroshikimate + H2O (R03084, EC 4.2.1.10). Catalysed by 3-dehydroquinate dehydratase II: Ethha_0219.
Step 4: 3-Dehydroshikimate <=> Shikimate. Reaction R02413. No gene is listed for this step.
Step 5: Shikimate <=> Shikimate 3-phosphate. ATP + Shikimate <=> ADP + Shikimate 3-phosphate (R02412, EC 2.7.1.71). Catalysed by shikimate kinase: Ethha_2654.
Step 6: Shikimate 3-phosphate <=> 5-O-(1-Carboxyvinyl)-3-phosphoshikimate. Phosphoenolpyruvate + Shikimate 3-phosphate <=> Orthophosphate + 5-O-(1-Carboxyvinyl)-3-phosphoshikimate (R03460, EC 2.5.1.19). Catalysed by 3-phosphoshikimate 1-carboxyvinyltransferase: Ethha_2659.
Step 7: 5-O-(1-Carboxyvinyl)-3-phosphoshikimate <=> Chorismate. 5-O-(1-Carboxyvinyl)-3-phosphoshikimate <=> Chorismate + Orthophosphate (R01714, EC 4.2.3.5). Catalysed by chorismate synthase: Ethha_2660.

## Thiamine biosynthesis, prokaryotes, AIR (+ DXP/tyrosine) => TMP/TPP (module M00127, partly present)
Step 1: Sulfur-carrier protein <=> Adenylyl-[sulfur-carrier protein]. Reaction R07459. No gene is listed for this step.
Step 2: Adenylyl-[sulfur-carrier protein] <=> Thiocarboxy-[sulfur-carrier protein]. [Enzyme]-S-sulfanylcysteine + Adenylyl-[sulfur-carrier protein] + Reduced acceptor <=> AMP + Thiocarboxy-[sulfur-carrier protein] + [Enzyme]-cysteine + Acceptor (R07461, EC 2.8.1.4). Catalysed by tRNA uracil 4-sulfurtransferase: Ethha_1643.
Step 3: New starting compound: L-Tyrosine <=> Iminoglycine. L-Tyrosine + S-Adenosyl-L-methionine + Reduced acceptor <=> Iminoglycine + 4-Cresol + 5'-Deoxyadenosine + L-Methionine + Acceptor (R10246, EC 4.1.99.19). Catalysed by 2-iminoacetate synthase: Ethha_0141, Ethha_1497.
Step 4: 1-Deoxy-D-xylulose 5-phosphate + Iminoglycine + Thiocarboxy-[sulfur-carrier protein] <=> 2-[(2R,5Z)-2-Carboxy-4-methylthiazol-5(2H)-ylidene]ethyl phosphate. 1-Deoxy-D-xylulose 5-phosphate + Iminoglycine + Thiocarboxy-[sulfur-carrier protein] <=> 2-[(2R,5Z)-2-Carboxy-4-methylthiazol-5(2H)-ylidene]ethyl phosphate + Sulfur-carrier protein + 2 H2O (R10247, EC 2.8.1.10). Catalysed by thiazole synthase: Ethha_1496.
Step 5: 2-[(2R,5Z)-2-Carboxy-4-methylthiazol-5(2H)-ylidene]ethyl phosphate <=> 2-(2-Carboxy-4-methylthiazol-5-yl)ethyl phosphate. Reaction R09977. No gene is listed for this step.
Step 6: New starting compound: Aminoimidazole ribotide <=> 4-Amino-2-methyl-5-(phosphooxymethyl)pyrimidine. Aminoimidazole ribotide + S-Adenosyl-L-methionine <=> 4-Amino-2-methyl-5-(phosphooxymethyl)pyrimidine + 5'-Deoxyadenosine + L-Methionine + Formate + CO (R03472, EC 4.1.99.17). Catalysed by phosphomethylpyrimidine synthase: Ethha_0236.
Step 7: 4-Amino-2-methyl-5-(phosphooxymethyl)pyrimidine <=> 4-Amino-5-hydroxymethyl-2-methylpyrimidine diphosphate. ATP + 4-Amino-2-methyl-5-(phosphooxymethyl)pyrimidine <=> ADP + 4-Amino-5-hydroxymethyl-2-methylpyrimidine diphosphate (R04509, EC 2.7.4.7). Catalysed by hydroxymethylpyrimidine/phosphomethylpyrimidine kinase: Ethha_0028.
Step 8: 4-Amino-5-hydroxymethyl-2-methylpyrimidine diphosphate + 2-(2-Carboxy-4-methylthiazol-5-yl)ethyl phosphate <=> Thiamin monophosphate. 4-Amino-5-hydroxymethyl-2-methylpyrimidine diphosphate + 2-(2-Carboxy-4-methylthiazol-5-yl)ethyl phosphate <=> Thiamin monophosphate + Diphosphate + CO2 (R10712, EC 2.5.1.3). Catalysed by thiamine-phosphate pyrophosphorylase: Ethha_1498.
Step 9: Thiamin monophosphate <=> Thiamin diphosphate. Reaction R00617. No gene is listed for this step.

## De novo pyrimidine biosynthesis, glutamine (+ PRPP) => UMP (module M00051, partly present)
Step 1: L-Glutamine <=> Carbamoyl phosphate. 2 ATP + L-Glutamine + HCO3- + H2O <=> 2 ADP + Orthophosphate + L-Glutamate + Carbamoyl phosphate (R00575, EC 6.3.5.5). Catalysed by carbamoyl-phosphate synthase large subunit: Ethha_0017; carbamoyl-phosphate synthase small subunit: Ethha_0016.
Step 2: Carbamoyl phosphate <=> N-Carbamoyl-L-aspartate. Carbamoyl phosphate + L-Aspartate <=> Orthophosphate + N-Carbamoyl-L-aspartate (R01397, EC 2.1.3.2). Catalysed by aspartate carbamoyltransferase catalytic subunit: Ethha_1531.
Step 3: N-Carbamoyl-L-aspartate <=> (S)-Dihydroorotate. (S)-Dihydroorotate + H2O <=> N-Carbamoyl-L-aspartate (R01993, EC 3.5.2.3). Catalysed by dihydroorotase: Ethha_0014.
Step 4: (S)-Dihydroorotate <=> Orotate. (S)-Dihydroorotate + NAD+ <=> Orotate + H+ + NADH (R01869, EC 1.3.1.14). Catalysed by dihydroorotate dehydrogenase electron transfer subunit: Ethha_0018; dihydroorotate dehydrogenase (NAD+) catalytic subunit: Ethha_0019.
Step 5: Orotate + 5-Phospho-alpha-D-ribose 1-diphosphate <=> Orotidine 5'-phosphate. Orotidine 5'-phosphate + Diphosphate <=> Orotate + 5-Phospho-alpha-D-ribose 1-diphosphate (R01870, EC 2.4.2.10). Catalysed by orotate phosphoribosyltransferase: Ethha_2497.
Step 6: Orotidine 5'-phosphate <=> UMP. Orotidine 5'-phosphate <=> UMP + CO2 (R00965, EC 4.1.1.23). Catalysed by orotidine-5'-phosphate decarboxylase: Ethha_0015.

## Pimeloyl-ACP biosynthesis, BioC-BioH pathway, malonyl-ACP => pimeloyl-ACP (module M00572, partly present)
Step 1: Malonyl-[acyl-carrier protein] <=> Malonyl-[acp] methyl ester. Reaction R09543. No gene is listed for this step.
Step 2: Malonyl-[acp] methyl ester <=> 3-Ketoglutaryl-[acp] methyl ester. Malonyl-[acp] methyl ester + Malonyl-[acyl-carrier protein] <=> 3-Ketoglutaryl-[acp] methyl ester + CO2 + Acyl-carrier protein (R10115, EC 2.3.1.179). Catalysed by 3-oxoacyl-[acyl-carrier-protein] synthase II: Ethha_2649.
Step 3: 3-Ketoglutaryl-[acp] methyl ester <=> 3-Hydroxyglutaryl-[acp] methyl ester. 3-Ketoglutaryl-[acp] methyl ester + NADPH + H+ <=> 3-Hydroxyglutaryl-[acp] methyl ester + NADP+ (R10116, EC 1.1.1.100). Catalysed by 3-oxoacyl-[acyl-carrier protein] reductase: Ethha_0424, Ethha_1224, Ethha_2650.
Step 4: 3-Hydroxyglutaryl-[acp] methyl ester <=> Enoylglutaryl-[acp] methyl ester. 3-Hydroxyglutaryl-[acp] methyl ester <=> Enoylglutaryl-[acp] methyl ester + H2O (R10117, EC 4.2.1.59). Catalysed by 3-hydroxyacyl-[acyl-carrier-protein] dehydratase: Ethha_2647.
Step 5: Enoylglutaryl-[acp] methyl ester <=> Glutaryl-[acp] methyl ester. Reaction R10118. No gene is listed for this step.
Step 6: Glutaryl-[acp] methyl ester <=> 3-Ketopimeloyl-[acp] methyl ester. Glutaryl-[acp] methyl ester + Malonyl-[acyl-carrier protein] <=> 3-Ketopimeloyl-[acp] methyl ester + CO2 + Acyl-carrier protein (R10119, EC 2.3.1.179). Catalysed by 3-oxoacyl-[acyl-carrier-protein] synthase II: Ethha_2649.
Step 7: 3-Ketopimeloyl-[acp] methyl ester <=> 3-Hydroxypimeloyl-[acp] methyl ester. 3-Ketopimeloyl-[acp] methyl ester + NADPH + H+ <=> 3-Hydroxypimeloyl-[acp] methyl ester + NADP+ (R10120, EC 1.1.1.100). Catalysed by 3-oxoacyl-[acyl-carrier protein] reductase: Ethha_0424, Ethha_1224, Ethha_2650.
Step 8: 3-Hydroxypimeloyl-[acp] methyl ester <=> Enoylpimeloyl-[acp] methyl ester. 3-Hydroxypimeloyl-[acp] methyl ester <=> Enoylpimeloyl-[acp] methyl ester + H2O (R10121, EC 4.2.1.59). Catalysed by 3-hydroxyacyl-[acyl-carrier-protein] dehydratase: Ethha_2647.
Step 9: Enoylpimeloyl-[acp] methyl ester <=> Pimeloyl-[acyl-carrier protein] methyl ester. Reaction R10122. No gene is listed for this step.
Step 10: Pimeloyl-[acyl-carrier protein] methyl ester <=> Pimeloyl-[acyl-carrier protein]. Reaction R09725. No gene is listed for this step.

## Pantothenate biosynthesis, valine/L-aspartate => pantothenate (module M00119, partly present)
Step 1: L-Valine <=> 3-Methyl-2-oxobutanoic acid. Reaction R01214 (Ethha_0709), as in step 5 of module M00019.
Step 2: 3-Methyl-2-oxobutanoic acid <=> 2-Dehydropantoate. 5,10-Methylenetetrahydrofolate + 3-Methyl-2-oxobutanoic acid + H2O <=> Tetrahydrofolate + 2-Dehydropantoate (R01226, EC 2.1.2.11). Catalysed by 3-methyl-2-oxobutanoate hydroxymethyltransferase: Ethha_0066.
Step 3: 2-Dehydropantoate <=> (R)-Pantoate. (R)-Pantoate + NADP+ <=> 2-Dehydropantoate + NADPH + H+ (R02472, EC 1.1.1.169). Catalysed by 2-dehydropantoate 2-reductase: Ethha_2622.
Step 4: New starting compound: L-Aspartate <=> beta-Alanine. L-Aspartate <=> beta-Alanine + CO2 (R00489, EC 4.1.1.15). Catalysed by glutamate decarboxylase: Ethha_0732.
Step 5: (R)-Pantoate + beta-Alanine <=> Pantothenate. ATP + (R)-Pantoate + beta-Alanine <=> AMP + Diphosphate + Pantothenate (R02473, EC 6.3.2.1). Catalysed by pantoate--beta-alanine ligase: Ethha_0067.

## Pyrimidine deoxyribonucleotide biosynthesis, UDP => dTTP (module M00938, partly present)
Step 1: UDP <=> dUDP. Reaction R02018 (Ethha_0229), as in step 7 of module M00053.
Step 2: dUDP <=> dUTP. Reaction R02331 (Ethha_1466), as in step 8 of module M00053.
Step 3: dUTP <=> dUMP. dUTP + H2O <=> dUMP + Diphosphate (R02100, EC 3.6.1.23). Catalysed by dUTP diphosphatase: Ethha_0298.
Step 4: dUMP <=> dTMP. 5,10-Methylenetetrahydrofolate + dUMP + NADPH + H+ <=> Tetrahydrofolate + dTMP + NADP+ (R06613, EC 2.1.1.148). Catalysed by thymidylate synthase (FAD): Ethha_1474.
Step 5: dTMP <=> dTDP. Reaction R02094. No gene is listed for this step.
Step 6: dTDP <=> dTTP. ATP + dTDP <=> ADP + dTTP (R02093, EC 2.7.4.6). Catalysed by nucleoside-diphosphate kinase: Ethha_1466.

## NAD biosynthesis, aspartate => quinolinate => NAD (module M00115, partly present)
Step 1: L-Aspartate <=> Iminoaspartate. L-Aspartate + Oxygen <=> Iminoaspartate + Hydrogen peroxide (R00481, EC 1.4.3.16). Catalysed by L-aspartate oxidase: Ethha_0039.
Step 2: Iminoaspartate <=> Quinolinate. Reaction R04292. No gene is listed for this step.
Step 3: Quinolinate <=> Nicotinate D-ribonucleotide. Nicotinate D-ribonucleotide + Diphosphate + CO2 <=> Quinolinate + 5-Phospho-alpha-D-ribose 1-diphosphate (R03348, EC 2.4.2.19). Catalysed by nicotinate-nucleotide pyrophosphorylase (carboxylating): Ethha_0040.
Step 4: Nicotinate D-ribonucleotide <=> Deamino-NAD+. ATP + Nicotinate D-ribonucleotide <=> Diphosphate + Deamino-NAD+ (R03005, EC 2.7.7.18). Catalysed by nicotinate-nucleotide adenylyltransferase: Ethha_0325.
Step 5: Deamino-NAD+ <=> NAD+. ATP + Deamino-NAD+ + L-Glutamine + H2O <=> AMP + Diphosphate + NAD+ + L-Glutamate (R00257, EC 6.3.5.1). Catalysed by NAD+ synthase (glutamine-hydrolysing): Ethha_1956.

## Cysteine biosynthesis, methionine => cysteine (module M00609, partly present)
Step 1: L-Methionine <=> S-Adenosyl-L-methionine. Orthophosphate + Diphosphate + S-Adenosyl-L-methionine <=> ATP + L-Methionine + H2O (R00177, EC 2.5.1.6). Catalysed by S-adenosylmethionine synthetase: Ethha_2493.
Step 2: S-Adenosyl-L-methionine <=> S-Adenosyl-L-homocysteine (R10404, EC 2.1.1.-). Catalysed by putative AdoMet-dependent methyltransferase: Ethha_1694.
Step 3: S-Adenosyl-L-homocysteine <=> S-Ribosyl-L-homocysteine. S-Adenosyl-L-homocysteine + H2O <=> S-Ribosyl-L-homocysteine + Adenine (R00194, EC 3.2.2.9). Catalysed by adenosylhomocysteine nucleosidase: Ethha_0400.
Step 4: S-Ribosyl-L-homocysteine <=> L-Homocysteine. S-Ribosyl-L-homocysteine <=> (S)-4,5-Dihydroxypentane-2,3-dione + L-Homocysteine (R01291, EC 4.4.1.21). Catalysed by S-ribosylhomocysteine lyase: Ethha_1477.
Step 5: L-Homocysteine <=> L-Cystathionine. Reaction R10305. No gene is listed for this step.
Step 6: L-Cystathionine <=> L-Cysteine. Reaction R01001. No gene is listed for this step.

## Phenylalanine biosynthesis, chorismate => phenylpyruvate => phenylalanine (module M00024, partly present)
Step 1: Chorismate <=> Prephenate (R01715, EC 5.4.99.5). Catalysed by chorismate mutase: Ethha_2768; chorismate mutase / prephenate dehydratase: Ethha_2661.
Step 2: Prephenate <=> Phenylpyruvate. Prephenate <=> Phenylpyruvate + H2O + CO2 (R01373, EC 4.2.1.51). Catalysed by chorismate mutase / prephenate dehydratase: Ethha_2661.
Step 3: Phenylpyruvate <=> L-Phenylalanine. L-Phenylalanine + 2-Oxoglutarate <=> Phenylpyruvate + L-Glutamate (R00694, EC 2.6.1.9). Catalysed by histidinol-phosphate aminotransferase: Ethha_1439, Ethha_2246, Ethha_2692.

## Tyrosine biosynthesis, chorismate => HPP => tyrosine (module M00025, partly present)
Step 1: Chorismate <=> Prephenate. Reaction R01715 (Ethha_2768, Ethha_2661), as in step 1 of module M00024.
Step 2: Prephenate <=> 3-(4-Hydroxyphenyl)pyruvate. Prephenate + NAD+ <=> 3-(4-Hydroxyphenyl)pyruvate + CO2 + NADH + H+ (R01728, EC 1.3.1.12). Catalysed by prephenate dehydrogenase: Ethha_2657.
Step 3: 3-(4-Hydroxyphenyl)pyruvate <=> L-Tyrosine. L-Tyrosine + 2-Oxoglutarate <=> 3-(4-Hydroxyphenyl)pyruvate + L-Glutamate (R00734, EC 2.6.1.9). Catalysed by histidinol-phosphate aminotransferase: Ethha_1439, Ethha_2246, Ethha_2692.

## C10-C20 isoprenoid biosynthesis, bacteria (module M00364, partly present)
Step 1: Dimethylallyl diphosphate + Isopentenyl diphosphate <=> Geranyl diphosphate. Dimethylallyl diphosphate + Isopentenyl diphosphate <=> Diphosphate + Geranyl diphosphate (R01658, EC 2.5.1.1). Catalysed by geranylgeranyl diphosphate synthase, type II: Ethha_1212.
Step 2: Geranyl diphosphate + Isopentenyl diphosphate <=> trans,trans-Farnesyl diphosphate. Geranyl diphosphate + Isopentenyl diphosphate <=> Diphosphate + trans,trans-Farnesyl diphosphate (R02003, EC 2.5.1.10). Catalysed by geranylgeranyl diphosphate synthase, type II: Ethha_1212.
Step 3: trans,trans-Farnesyl diphosphate + Isopentenyl diphosphate <=> Geranylgeranyl diphosphate. trans,trans-Farnesyl diphosphate + Isopentenyl diphosphate <=> Diphosphate + Geranylgeranyl diphosphate (R02061, EC 2.5.1.29). Catalysed by geranylgeranyl diphosphate synthase, type II: Ethha_1212.

## Isoleucine biosynthesis, pyruvate => 2-oxobutanoate (module M00535, partly present)
Step 1: Pyruvate <=> (R)-2-Methylmalate. Reaction R07399. No gene is listed for this step.
Step 2: (R)-2-Methylmalate <=> 2-Methylmaleate. (R)-2-Methylmalate <=> 2-Methylmaleate + H2O (R03896, EC 4.2.1.35). Catalysed by 3-isopropylmalate/(R)-2-methylmalate dehydratase large subunit: Ethha_0927; 3-isopropylmalate/(R)-2-methylmalate dehydratase small subunit: Ethha_0926.
Step 3: 2-Methylmaleate <=> D-erythro-3-Methylmalate. 2-Methylmaleate + H2O <=> D-erythro-3-Methylmalate (R03898, EC 4.2.1.35). Catalysed by 3-isopropylmalate/(R)-2-methylmalate dehydratase large subunit: Ethha_0927; 3-isopropylmalate/(R)-2-methylmalate dehydratase small subunit: Ethha_0926.
Step 4: D-erythro-3-Methylmalate <=> 2-Oxobutanoate. 2-Oxobutanoate + CO2 + NADH + H+ <=> D-erythro-3-Methylmalate + NAD+ (R00994, EC 1.1.1.85). Catalysed by 3-isopropylmalate dehydrogenase: Ethha_0925.

## Thiamine salvage pathway, HMP/HET => TMP (module M00899, partly present)
Step 1: 5-(2-Hydroxyethyl)-4-methylthiazole <=> 4-Methyl-5-(2-phosphooxyethyl)thiazole. Reaction R04448. No gene is listed for this step.
Step 2: New starting compound: 4-Amino-5-hydroxymethyl-2-methylpyrimidine <=> 4-Amino-2-methyl-5-(phosphooxymethyl)pyrimidine. ATP + 4-Amino-5-hydroxymethyl-2-methylpyrimidine <=> ADP + 4-Amino-2-methyl-5-(phosphooxymethyl)pyrimidine (R03471, EC 2.7.1.49). Catalysed by hydroxymethylpyrimidine/phosphomethylpyrimidine kinase: Ethha_0028.
Step 3: 4-Amino-2-methyl-5-(phosphooxymethyl)pyrimidine <=> 4-Amino-5-hydroxymethyl-2-methylpyrimidine diphosphate. Reaction R04509 (Ethha_0028), as in step 7 of module M00127.
Step 4: 4-Amino-5-hydroxymethyl-2-methylpyrimidine diphosphate + 4-Methyl-5-(2-phosphooxyethyl)thiazole <=> Thiamin monophosphate. 4-Amino-5-hydroxymethyl-2-methylpyrimidine diphosphate + 4-Methyl-5-(2-phosphooxyethyl)thiazole <=> Diphosphate + Thiamin monophosphate (R03223, EC 2.5.1.3). Catalysed by thiamine-phosphate pyrophosphorylase: Ethha_1498.

## UDP-ManNAc3NAcA biosynthesis, UDP-GlcNAc => UDP-ManNAc3NAcA (module M01035, partly present)
Step 1: UDP-N-acetyl-alpha-D-glucosamine <=> UDP-N-acetyl-2-amino-2-deoxy-D-glucuronate. UDP-N-acetyl-alpha-D-glucosamine + 2 NAD+ + H2O <=> UDP-N-acetyl-2-amino-2-deoxy-D-glucuronate + 2 NADH + 2 H+ (R00421, EC 1.1.1.136). Catalysed by UDP-N-acetyl-D-glucosamine dehydrogenase: Ethha_0667.
Step 2: UDP-N-acetyl-2-amino-2-deoxy-D-glucuronate <=> UDP-2-acetamido-2-deoxy-alpha-D-ribo-hex-3-uluronate. UDP-N-acetyl-2-amino-2-deoxy-D-glucuronate + NAD+ <=> UDP-2-acetamido-2-deoxy-alpha-D-ribo-hex-3-uluronate + NADH + H+ (R10140, EC 1.1.1.335). Catalysed by UDP-N-acetyl-2-amino-2-deoxyglucuronate dehydrogenase: Ethha_0671.
Step 3: UDP-2-acetamido-2-deoxy-alpha-D-ribo-hex-3-uluronate <=> UDP-2-acetamido-3-amino-2,3-dideoxy-alpha-D-glucuronate. Reaction R10141. No gene is listed for this step.
Step 4: UDP-2-acetamido-3-amino-2,3-dideoxy-alpha-D-glucuronate <=> UDP-2,3-diacetamido-2,3-dideoxy-alpha-D-glucuronate. Reaction R10100. No gene is listed for this step.
Step 5: UDP-2,3-diacetamido-2,3-dideoxy-alpha-D-glucuronate <=> UDP-2,3-diacetamido-2,3-dideoxy-alpha-D-mannuronate (R09600, EC 5.1.3.23). Catalysed by UDP-GlcNAc3NAcA epimerase: Ethha_0669.

## Serine biosynthesis, glycerate-3P => serine (module M00020, partly present)
Step 1: 3-Phospho-D-glycerate <=> 3-Phosphonooxypyruvate. 3-Phospho-D-glycerate + NAD+ <=> 3-Phosphonooxypyruvate + NADH + H+ (R01513, EC 1.1.1.95). Catalysed by D-3-phosphoglycerate dehydrogenase / 2-oxoglutarate reductase: Ethha_0033.
Step 2: 3-Phosphonooxypyruvate <=> O-Phospho-L-serine. O-Phospho-L-serine + 2-Oxoglutarate <=> 3-Phosphonooxypyruvate + L-Glutamate (R04173, EC 2.6.1.52). Catalysed by phosphoserine aminotransferase: Ethha_0032.
Step 3: O-Phospho-L-serine <=> L-Serine. Reaction R00582. No gene is listed for this step.

## GABA (gamma-Aminobutyrate) shunt (module M00027, partly present)
Step 1: L-Glutamate <=> 4-Aminobutanoate. L-Glutamate <=> 4-Aminobutanoate + CO2 (R00261, EC 4.1.1.15). Catalysed by glutamate decarboxylase: Ethha_0732.
Step 2: 4-Aminobutanoate <=> Succinate semialdehyde. 4-Aminobutanoate + 2-Oxoglutarate <=> Succinate semialdehyde + L-Glutamate (R01648, EC 2.6.1.19). Catalysed by 4-aminobutyrate aminotransferase / (S)-3-amino-2-methylpropionate transaminase / 5-aminovalerate transaminase: Ethha_0579, Ethha_2250.
Step 3: Succinate semialdehyde <=> Succinate. Reaction R00713 or R00714. No gene is listed for this step.

## Glycogen degradation, glycogen => glucose-6P (module M00855, partly present)
Step 1: Starch <=> D-Glucose 1-phosphate. Starch + Orthophosphate <=> Amylose + D-Glucose 1-phosphate (R02111, EC 2.4.1.1). Catalysed by glycogen phosphorylase: Ethha_1996, Ethha_2589; 4-alpha-glucanotransferase: Ethha_2590.
Step 2: D-Glucose 1-phosphate <=> D-Glucose 6-phosphate (R08639, EC 5.4.2.2). Catalysed by phosphoglucomutase: Ethha_0894, Ethha_2738.

## Guanine ribonucleotide degradation, GMP => Urate (module M00959, partly present)
Step 1: GMP <=> Guanosine. GMP + H2O <=> Guanosine + Orthophosphate (R01227, EC 3.1.3.5). Catalysed by 5'-nucleotidase: Ethha_1079; 5'-nucleotidase / UDP-sugar diphosphatase: Ethha_2299.
Step 2: Guanosine <=> Guanine. Guanosine + Orthophosphate <=> Guanine + alpha-D-Ribose 1-phosphate (R02147, EC 2.4.2.1). Catalysed by purine-nucleoside phosphorylase: Ethha_0345.
Step 3: Guanine <=> Xanthine. Reaction R01676. No gene is listed for this step.
Step 4: Xanthine <=> Urate. Reaction R02103 or R02107. No gene is listed for this step.

## Further reactions
* Fumarate <=> (S)-Malate. (S)-Malate <=> Fumarate + H2O (R01082, EC 4.2.1.2). Catalysed by fumarate hydratase subunit alpha: Ethha_0737; fumarate hydratase subunit beta: Ethha_0738.
* Acetaldehyde <=> Acetyl-CoA. Acetaldehyde + CoA + NAD+ <=> Acetyl-CoA + NADH + H+ (R00228, EC 1.2.1.10). Catalysed by acetaldehyde dehydrogenase / alcohol dehydrogenase: Ethha_1385.
* Acetyl-CoA <=> Pyruvate. 2 Reduced ferredoxin + Acetyl-CoA + CO2 + 2 H+ <=> 2 Oxidized ferredoxin + Pyruvate + CoA (R01196, EC 1.2.7.1, 1.2.7.11). Catalysed by 2-oxoglutarate/2-oxoacid ferredoxin oxidoreductase subunit alpha: Ethha_0233; 2-oxoglutarate/2-oxoacid ferredoxin oxidoreductase subunit beta: Ethha_0232; pyruvate-ferredoxin/flavodoxin oxidoreductase: Ethha_2733.
* Acetyl-CoA <=> Pyruvate. Pyruvate + CoA + Oxidized flavodoxin <=> Acetyl-CoA + CO2 + Reduced flavodoxin (R10866, EC 1.2.8.1). Catalysed by pyruvate-ferredoxin/flavodoxin oxidoreductase: Ethha_2733.
* Pyruvate <=> Oxaloacetate. ATP + Pyruvate + HCO3- <=> ADP + Orthophosphate + Oxaloacetate (R00344, EC 6.4.1.1). Catalysed by pyruvate carboxylase: Ethha_1006.
* Succinyl-CoA <=> 2-Oxoglutarate. 2 Reduced ferredoxin + Succinyl-CoA + CO2 + 2 H+ <=> 2 Oxidized ferredoxin + 2-Oxoglutarate + CoA (R01197, EC 1.2.7.11, 1.2.7.3). Catalysed by 2-oxoglutarate/2-oxoacid ferredoxin oxidoreductase subunit alpha: Ethha_0233; 2-oxoglutarate/2-oxoacid ferredoxin oxidoreductase subunit beta: Ethha_0232; 2-oxoglutarate ferredoxin oxidoreductase subunit delta: Ethha_0234; 2-oxoglutarate ferredoxin oxidoreductase subunit gamma: Ethha_0231.
* 2-Oxoglutarate + Acetyl-CoA <=> (R)-2-Hydroxybutane-1,2,4-tricarboxylate. Acetyl-CoA + H2O + 2-Oxoglutarate <=> (R)-2-Hydroxybutane-1,2,4-tricarboxylate + CoA (R00271, EC 2.3.3.14). Catalysed by homocitrate synthase NifV: Ethha_1558, Ethha_1559, Ethha_2319, Ethha_2320.
* 2-Oxoglutarate <=> L-Glutamate. L-Glutamate + NADP+ + H2O <=> 2-Oxoglutarate + Ammonia + NADPH + H+ (R00248, EC 1.4.1.13). Catalysed by glutamate synthase (NADPH) large chain: Ethha_2699; glutamate synthase (NADPH) small chain: Ethha_1349, Ethha_2700.
* 5'-Methylthioadenosine <=> 5-Methylthio-D-ribose. 5'-Methylthioadenosine + H2O <=> Adenine + 5-Methylthio-D-ribose (R01401, EC 3.2.2.9). Catalysed by adenosylhomocysteine nucleosidase: Ethha_0400.
* 5-Aminopentanoate <=> 5-Oxopentanoate. 5-Aminopentanoate + 2-Oxoglutarate <=> 5-Oxopentanoate + L-Glutamate (R02274, EC 2.6.1.48). Catalysed by 4-aminobutyrate aminotransferase / (S)-3-amino-2-methylpropionate transaminase / 5-aminovalerate transaminase: Ethha_0579, Ethha_2250.
* L-2-Aminoadipate <=> 2-Oxoadipate. L-2-Aminoadipate + 2-Oxoglutarate <=> 2-Oxoadipate + L-Glutamate (R01939, EC 2.6.1.39). Catalysed by 2-aminoadipate transaminase: Ethha_0242, Ethha_0604.
* L-Glutamate <=> L-Glutamyl-tRNA(Glu). tRNA(Glu) + L-Glutamate + ATP <=> L-Glutamyl-tRNA(Glu) + Diphosphate + AMP (R05578, EC 6.1.1.17). Catalysed by glutamyl-tRNA synthetase: Ethha_0243.
* (S)-4-Amino-5-oxopentanoate <=> 5-Aminolevulinate. 5-Aminolevulinate <=> (S)-4-Amino-5-oxopentanoate (R02272, EC 5.4.3.8). Catalysed by glutamate-1-semialdehyde 2,1-aminomutase: Ethha_2731.
* Protoporphyrinogen IX <=> Protoporphyrin. Protoporphyrinogen IX + 3 Quinone <=> Protoporphyrin + 3 Hydroquinone (R09489, EC 1.3.5.3). Catalysed by menaquinone-dependent protoporphyrinogen oxidase: Ethha_1299.
* 2-Phosphoglycolate <=> Glycolate. 2-Phosphoglycolate + H2O <=> Glycolate + Orthophosphate (R01334, EC 3.1.3.18). Catalysed by phosphoglycolate phosphatase: Ethha_0564, Ethha_0831, Ethha_1080, Ethha_2770.
* Glyoxylate + L-Glutamate <=> 2-Oxoglutarate + Glycine. Glycine + 2-Oxoglutarate <=> Glyoxylate + L-Glutamate (R00372, EC 2.6.1.-). Catalysed by 2-aminoadipate transaminase: Ethha_0242, Ethha_0604.
* Glyoxylate <=> Glycine. L-Alanine + Glyoxylate <=> Pyruvate + Glycine (R00369, EC 2.6.1.-). Catalysed by 2-aminoadipate transaminase: Ethha_0242, Ethha_0604.
* Uridine <=> alpha-D-Ribose 1-phosphate. Uridine + Orthophosphate <=> Uracil + alpha-D-Ribose 1-phosphate (R01876, EC 2.4.2.3). Catalysed by uridine phosphorylase: Ethha_2047.
* UDP-glucose <=> UDP-glucuronate. UDP-glucose + H2O + 2 NAD+ <=> UDP-glucuronate + 2 NADH + 2 H+ (R00286, EC 1.1.1.22). Catalysed by UDPglucose 6-dehydrogenase: Ethha_0653.
* N-Succinyl-2-L-amino-6-oxoheptanedioate <=> N-Succinyl-LL-2,6-diaminoheptanedioate. N-Succinyl-LL-2,6-diaminoheptanedioate + 2-Oxoglutarate <=> N-Succinyl-2-L-amino-6-oxoheptanedioate + L-Glutamate (R04475, EC 2.6.1.17). Catalysed by acetylornithine/N-succinyldiaminopimelate aminotransferase: Ethha_0144.
* Cob(II)yrinate a,c diamide <=> Adenosyl cobyrinate a,c diamide. 2 ATP + 2 Cob(II)yrinate a,c diamide + [Reduced NADPH---hemoprotein reductase] <=> 2 Triphosphate + 2 Adenosyl cobyrinate a,c diamide + [Oxidized NADPH---hemoprotein reductase] (R12184, EC 2.5.1.17). Catalysed by cob(I)alamin adenosyltransferase: Ethha_1964.
* N1-(5-Phospho-alpha-D-ribosyl)-5,6-dimethylbenzimidazole <=> alpha-Ribazole. N1-(5-Phospho-alpha-D-ribosyl)-5,6-dimethylbenzimidazole + H2O <=> alpha-Ribazole + Orthophosphate (R04594, EC 3.1.3.73). Catalysed by alpha-ribazole phosphatase: Ethha_0200.
* (3S)-3-Hydroxyadipyl-CoA <=> 3-Oxoadipyl-CoA. (3S)-3-Hydroxyadipyl-CoA + NAD+ <=> 3-Oxoadipyl-CoA + NADH + H+ (R06941, EC 1.1.1.157). Catalysed by 3-hydroxybutyryl-CoA dehydrogenase: Ethha_0260.
* Oxaloacetate + Propanoyl-CoA <=> 2-Methylcitrate. 2-Methylcitrate + CoA <=> Propanoyl-CoA + Oxaloacetate + H2O (R00931, EC 2.3.3.5). Catalysed by 2-methylcitrate synthase: Ethha_0775.
* L-Leucine <=> 4-Methyl-2-oxopentanoate. L-Leucine + 2-Oxoglutarate <=> 4-Methyl-2-oxopentanoate + L-Glutamate (R01090, EC 2.6.1.42). Catalysed by branched-chain amino acid aminotransferase: Ethha_0709.
* Anthraniloyl-CoA <=> 2-Methylquinolin-4-ol. Anthraniloyl-CoA + 2 Malonyl-CoA <=> 2-Methylquinolin-4-ol + 3 CO2 + 3 CoA (R12049, EC 2.3.1.-). Catalysed by acyl carrier protein: Ethha_0316, Ethha_0622, Ethha_2643.
* Indoleglycerol phosphate <=> Indole. Indoleglycerol phosphate <=> Indole + D-Glyceraldehyde 3-phosphate (R02340, EC 4.2.1.20). Catalysed by tryptophan synthase alpha chain: Ethha_1326; tryptophan synthase beta chain: Ethha_1325.
* Nitrogen <=> Ammonia. 16 ATP + Nitrogen + 8 Reduced ferredoxin + 8 H+ + 16 H2O <=> 16 Orthophosphate + 16 ADP + 8 Oxidized ferredoxin + 2 Ammonia + Hydrogen (R05185, EC 1.18.6.1). Catalysed by nitrogenase molybdenum-iron protein alpha chain: Ethha_1564, Ethha_1721; nitrogenase iron protein NifH: Ethha_1567; nitrogenase molybdenum-iron protein beta chain: Ethha_1563, Ethha_1720.
* Nitrogen <=> Ammonia. 12 Reduced ferredoxin + 12 H+ + Nitrogen + 40 ATP + 40 H2O <=> 12 Oxidized ferredoxin + 3 Hydrogen + 2 Ammonia + 40 ADP + 40 Orthophosphate (R12084, EC 1.18.6.2). Catalysed by vanadium-dependent nitrogenase alpha chain: Ethha_2312; vanadium-dependent nitrogenase beta chain: Ethha_2314; vanadium nitrogenase delta subunit: Ethha_2313; vanadium nitrogenase iron protein: Ethha_2309.
* Acetate <=> Acetyl-CoA. ATP + Acetate + CoA <=> AMP + Diphosphate + Acetyl-CoA (R00235, EC 6.2.1.1). Catalysed by acetyl-CoA synthetase: Ethha_1333.
* CO2 <=> CO. CO + H2O + 2 Oxidized ferredoxin <=> CO2 + 2 Reduced ferredoxin + 2 H+ (R07157, EC 1.2.7.4). Catalysed by anaerobic carbon-monoxide dehydrogenase iron sulfur subunit: Ethha_2302.
* 5,10-Methylenetetrahydrofolate <=> 5-Methyltetrahydrofolate. 5-Methyltetrahydrofolate + NAD+ <=> 5,10-Methylenetetrahydrofolate + NADH + H+ (R07168, EC 1.5.1.54). Catalysed by methylenetetrahydrofolate reductase (NADH): Ethha_1376.
* 2-Oxo-3-hydroxy-4-phosphobutanoate <=> O-Phospho-4-hydroxy-L-threonine. O-Phospho-4-hydroxy-L-threonine + 2-Oxoglutarate <=> 2-Oxo-3-hydroxy-4-phosphobutanoate + L-Glutamate (R05085, EC 2.6.1.52). Catalysed by phosphoserine aminotransferase: Ethha_0032.
* D-Glyceraldehyde 3-phosphate <=> 3-Phospho-D-glycerate. D-Glyceraldehyde 3-phosphate + NADP+ + H2O <=> 3-Phospho-D-glycerate + NADPH + H+ (R01058, EC 1.2.1.9). Catalysed by glyceraldehyde-3-phosphate dehydrogenase (NADP+): Ethha_0680.
* Cadaverine <=> 5-Aminopentanal. Cadaverine + 2-Oxoglutarate <=> 5-Aminopentanal + L-Glutamate (R12214, EC 2.6.1.82). Catalysed by putrescine aminotransferase: Ethha_0587.
